Pathway: Quorum sensing - Chlamydia psittaci MN
KEGG pathway cpsi02024
Organism: Chlamydia psittaci MN (Prokaryotes > Bacteria > Chlamydiota > Chlamydia)
The steps and any description are KEGG's general ones. This genome's genes are matched to them by orthology.
Class: Cellular Processes > Cellular community - prokaryotes

[Genes]
B599_0072: peptide/nickel transport system ATP-binding protein [K02031]
B599_0163: bacterial extracellular solute-binding s, 5 Middle family protein [K02035]
secA (B599_0991): preprotein translocase, SecA subunit [K03070; EC 7.4.2.8]
secE (B599_0747): preprotein translocase subunit SecE [K03073]
secG (B599_0341): preprotein translocase subunit SecG [K03075]
secY (B599_0126): preprotein translocase subunit SecY [K03076]
ffh (B599_0707): signal recognition particle protein [K03106; EC 3.6.5.4]
ftsY (B599_0840): fused signal recognition particle receptor [K03110]
yajC (B599_0939): preprotein translocase subunit YajC [K03210]
B599_0511: YidC/Oxa1 family membrane protein insertase [K03217]
B599_0649: oligopeptide transport system ATP-binding protein [K10823]
B599_0528: CRP/FNR family transcriptional regulator, cyclic AMP receptor protein [K10914]
ribD (B599_0960): riboflavin biosynthesis protein RibD [K11752; EC 3.5.4.26, 1.1.1.193]
secD (B599_0203): SecD/SecF fusion protein [K12257]
B599_0586: oligopeptide transport system substrate-binding protein [K15580]
B599_0647: oligopeptide transport system permease protein [K15581]
B599_0648: oligopeptide transport system permease protein [K15582]
B599_0650: oligopeptide transport system ATP-binding protein [K15583]
B599_0538: glutamate:GABA antiporter [K20265]
